# Fatty acid metabolism - Caldisericum exile
KEGG pathway cex01212
Organism: Caldisericum exile (Prokaryotes > Bacteria > Caldisericota > Caldisericum)
Derived from the reference map by orthology, which does not show that the pathway is active here.
Class: Pathway map

## Fatty acid biosynthesis, initiation (module M00082, complete in this genome)
(1) Acetyl-CoA => Malonyl-CoA. ATP + Acetyl-CoA + HCO3- <=> ADP + Orthophosphate + Malonyl-CoA (R00742, EC 6.4.1.2). Catalysed by acetyl-CoA carboxylase, biotin carboxylase subunit: accC (CSE_14970); acetyl-CoA carboxylase carboxyl transferase subunit alpha: accA (CSE_14950); acetyl-CoA carboxylase carboxyl transferase subunit beta: accD (CSE_14940); acetyl-CoA carboxylase biotin carboxyl carrier protein: accB (CSE_14960).
(2) Malonyl-CoA => Malonyl-[acyl-carrier protein]. Malonyl-CoA + Acyl-carrier protein <=> CoA + Malonyl-[acyl-carrier protein] (R01626, EC 2.3.1.39). Catalysed by [acyl-carrier-protein] S-malonyltransferase: fabD (CSE_01810).
(3) From the substrate of step 1: Acetyl-CoA => Acetyl-[acyl-carrier protein]. Reaction R01624. No gene is listed for this step.
(4) Acetyl-[acyl-carrier protein] + Malonyl-[acyl-carrier protein] => Acetoacetyl-[acp]. Acetyl-[acyl-carrier protein] + Malonyl-[acyl-carrier protein] <=> Acetoacetyl-[acp] + CO2 + Acyl-carrier protein (R04355, EC 2.3.1.179). Catalysed by 3-oxoacyl-[acyl-carrier-protein] synthase II: fabF (CSE_01840).
  Alternative to steps 3-4: Acetyl-CoA + Malonyl-[acyl-carrier protein] => Acetoacetyl-[acp]. Acetyl-CoA + Malonyl-[acyl-carrier protein] <=> Acetoacetyl-[acp] + CoA + CO2 (R10707, EC 2.3.1.180). Catalysed by 3-oxoacyl-[acyl-carrier-protein] synthase III: fabH (CSE_01800).

## Further reactions
  Acetoacetyl-[acp] => (3R)-3-Hydroxybutanoyl-[acyl-carrier protein]. (3R)-3-Hydroxybutanoyl-[acyl-carrier protein] + NADP+ <=> Acetoacetyl-[acp] + NADPH + H+ (R04533, EC 1.1.1.100). Catalysed by 3-oxoacyl-[acyl-carrier protein] reductase: fabG (CSE_01820), CSE_02170, CSE_12920.
  (3R)-3-Hydroxybutanoyl-[acyl-carrier protein] => But-2-enoyl-[acyl-carrier protein]. (3R)-3-Hydroxybutanoyl-[acyl-carrier protein] <=> But-2-enoyl-[acyl-carrier protein] + H2O (R04428, EC 4.2.1.59). Catalysed by 3-hydroxyacyl-[acyl-carrier-protein] dehydratase: fabZ (CSE_01790), fabZ (CSE_07950).
  Butyryl-[acp] + Malonyl-[acyl-carrier protein] => 3-Oxohexanoyl-[acp]. Butyryl-[acp] + Malonyl-[acyl-carrier protein] <=> 3-Oxohexanoyl-[acp] + CO2 + Acyl-carrier protein (R04952, EC 2.3.1.179). Catalysed by 3-oxoacyl-[acyl-carrier-protein] synthase II: fabF.
  3-Oxohexanoyl-[acp] => (3R)-3-Hydroxyhexanoyl-[acyl-carrier protein]. (3R)-3-Hydroxyhexanoyl-[acyl-carrier protein] + NADP+ <=> 3-Oxohexanoyl-[acp] + NADPH + H+ (R04953, EC 1.1.1.100). Catalysed by 3-oxoacyl-[acyl-carrier protein] reductase: fabG, CSE_02170, CSE_12920.
  (3R)-3-Hydroxyhexanoyl-[acyl-carrier protein] => trans-Hex-2-enoyl-[acp]. (3R)-3-Hydroxyhexanoyl-[acyl-carrier protein] <=> trans-Hex-2-enoyl-[acp] + H2O (R04954, EC 4.2.1.59). Catalysed by 3-hydroxyacyl-[acyl-carrier-protein] dehydratase: fabZ.
  Hexanoyl-[acp] + Malonyl-[acyl-carrier protein] => 3-Oxooctanoyl-[acp]. Hexanoyl-[acp] + Malonyl-[acyl-carrier protein] <=> 3-Oxooctanoyl-[acp] + CO2 + Acyl-carrier protein (R04957, EC 2.3.1.179). Catalysed by 3-oxoacyl-[acyl-carrier-protein] synthase II: fabF.
  3-Oxooctanoyl-[acp] => (3R)-3-Hydroxyoctanoyl-[acyl-carrier protein]. (3R)-3-Hydroxyoctanoyl-[acyl-carrier protein] + NADP+ <=> 3-Oxooctanoyl-[acp] + NADPH + H+ (R04536, EC 1.1.1.100). Catalysed by 3-oxoacyl-[acyl-carrier protein] reductase: fabG, CSE_02170, CSE_12920.
  (3R)-3-Hydroxyoctanoyl-[acyl-carrier protein] => trans-Oct-2-enoyl-[acp]. (3R)-3-Hydroxyoctanoyl-[acyl-carrier protein] <=> trans-Oct-2-enoyl-[acp] + H2O (R04537, EC 4.2.1.59). Catalysed by 3-hydroxyacyl-[acyl-carrier-protein] dehydratase: fabZ.
  Octanoyl-[acp] + Malonyl-[acyl-carrier protein] => 3-Oxodecanoyl-[acp]. Octanoyl-[acp] + Malonyl-[acyl-carrier protein] <=> 3-Oxodecanoyl-[acp] + CO2 + Acyl-carrier protein (R04960, EC 2.3.1.179). Catalysed by 3-oxoacyl-[acyl-carrier-protein] synthase II: fabF.
  3-Oxodecanoyl-[acp] => (3R)-3-Hydroxydecanoyl-[acyl-carrier protein]. (3R)-3-Hydroxydecanoyl-[acyl-carrier protein] + NADP+ <=> 3-Oxodecanoyl-[acp] + NADPH (R04534, EC 1.1.1.100). Catalysed by 3-oxoacyl-[acyl-carrier protein] reductase: fabG, CSE_02170, CSE_12920.
  (3R)-3-Hydroxydecanoyl-[acyl-carrier protein] => trans-Dec-2-enoyl-[acp]. (3R)-3-Hydroxydecanoyl-[acyl-carrier protein] <=> trans-Dec-2-enoyl-[acp] + H2O (R04535, EC 4.2.1.59). Catalysed by 3-hydroxyacyl-[acyl-carrier-protein] dehydratase: fabZ.
  Decanoyl-[acp] + Malonyl-[acyl-carrier protein] => 3-Oxododecanoyl-[acp]. Decanoyl-[acp] + Malonyl-[acyl-carrier protein] <=> 3-Oxododecanoyl-[acp] + CO2 + Acyl-carrier protein (R04963, EC 2.3.1.179). Catalysed by 3-oxoacyl-[acyl-carrier-protein] synthase II: fabF.
  3-Oxododecanoyl-[acp] => (3R)-3-Hydroxydodecanoyl-[acyl-carrier protein]. (3R)-3-Hydroxydodecanoyl-[acyl-carrier protein] + NADP+ <=> 3-Oxododecanoyl-[acp] + NADPH + H+ (R04964, EC 1.1.1.100). Catalysed by 3-oxoacyl-[acyl-carrier protein] reductase: fabG, CSE_02170, CSE_12920.
  (3R)-3-Hydroxydodecanoyl-[acyl-carrier protein] => trans-Dodec-2-enoyl-[acp]. (3R)-3-Hydroxydodecanoyl-[acyl-carrier protein] <=> trans-Dodec-2-enoyl-[acp] + H2O (R04965, EC 4.2.1.59). Catalysed by 3-hydroxyacyl-[acyl-carrier-protein] dehydratase: fabZ.
  Dodecanoyl-[acyl-carrier protein] + Malonyl-[acyl-carrier protein] => 3-Oxotetradecanoyl-[acp]. Dodecanoyl-[acyl-carrier protein] + Malonyl-[acyl-carrier protein] <=> 3-Oxotetradecanoyl-[acp] + CO2 + Acyl-carrier protein (R04726, EC 2.3.1.179). Catalysed by 3-oxoacyl-[acyl-carrier-protein] synthase II: fabF.
  3-Oxotetradecanoyl-[acp] => (3R)-3-Hydroxytetradecanoyl-[acyl-carrier protein]. (3R)-3-Hydroxytetradecanoyl-[acyl-carrier protein] + NADP+ <=> 3-Oxotetradecanoyl-[acp] + NADPH + H+ (R04566, EC 1.1.1.100). Catalysed by 3-oxoacyl-[acyl-carrier protein] reductase: fabG, CSE_02170, CSE_12920.
  (3R)-3-Hydroxytetradecanoyl-[acyl-carrier protein] => trans-Tetradec-2-enoyl-[acp]. (3R)-3-Hydroxytetradecanoyl-[acyl-carrier protein] <=> trans-Tetradec-2-enoyl-[acp] + H2O (R04568, EC 4.2.1.59). Catalysed by 3-hydroxyacyl-[acyl-carrier-protein] dehydratase: fabZ.
  Tetradecanoyl-[acp] + Malonyl-[acyl-carrier protein] => 3-Oxohexadecanoyl-[acp]. Tetradecanoyl-[acp] + Malonyl-[acyl-carrier protein] <=> 3-Oxohexadecanoyl-[acp] + CO2 + Acyl-carrier protein (R04968, EC 2.3.1.179). Catalysed by 3-oxoacyl-[acyl-carrier-protein] synthase II: fabF.
  3-Oxohexadecanoyl-[acp] => (3R)-3-Hydroxypalmitoyl-[acyl-carrier protein]. (3R)-3-Hydroxypalmitoyl-[acyl-carrier protein] + NADP+ <=> 3-Oxohexadecanoyl-[acp] + NADPH + H+ (R04543, EC 1.1.1.100). Catalysed by 3-oxoacyl-[acyl-carrier protein] reductase: fabG, CSE_02170, CSE_12920.
  (3R)-3-Hydroxypalmitoyl-[acyl-carrier protein] => trans-Hexadec-2-enoyl-[acp]. (3R)-3-Hydroxypalmitoyl-[acyl-carrier protein] <=> trans-Hexadec-2-enoyl-[acp] + H2O (R04544, EC 4.2.1.59). Catalysed by 3-hydroxyacyl-[acyl-carrier-protein] dehydratase: fabZ.
  Hexanoyl-CoA => trans-Hex-2-enoyl-CoA. Hexanoyl-CoA + FAD <=> trans-Hex-2-enoyl-CoA + FADH2 (R04751, EC 1.3.8.1). Catalysed by butyryl-CoA dehydrogenase: CSE_15010.
  Butanoyl-CoA <=> Crotonoyl-CoA. Butanoyl-CoA + FAD <=> FADH2 + Crotonoyl-CoA (R01175, EC 1.3.8.1). Catalysed by butyryl-CoA dehydrogenase: CSE_15010.
  Hexadecanoyl-[acp] => 3-Oxostearoyl-[acp]. Hexadecanoyl-[acp] + Malonyl-[acyl-carrier protein] <=> 3-Oxostearoyl-[acp] + Acyl-carrier protein + CO2 (R07762, EC 2.3.1.179). Catalysed by 3-oxoacyl-[acyl-carrier-protein] synthase II: fabF.
  3-Oxostearoyl-[acp] => (3R)-3-Hydroxyoctadecanoyl-[acyl-carrier protein]. 3-Oxostearoyl-[acp] + NADPH + H+ <=> (3R)-3-Hydroxyoctadecanoyl-[acyl-carrier protein] + NADP+ (R07763, EC 1.1.1.100). Catalysed by 3-oxoacyl-[acyl-carrier protein] reductase: fabG, CSE_02170, CSE_12920.
  (3R)-3-Hydroxyoctadecanoyl-[acyl-carrier protein] => (2E)-Octadecenoyl-[acp]. (3R)-3-Hydroxyoctadecanoyl-[acyl-carrier protein] <=> (2E)-Octadecenoyl-[acp] + H2O (R07764, EC 2.3.1.-, 4.2.1.-). Catalysed by 3-hydroxyacyl-[acyl-carrier-protein] dehydratase: fabZ.

## Modules complete in this genome
  Fatty acid biosynthesis, initiation (M00082)

## Related pathways
  Citrate cycle (TCA cycle)
